AGORA2 Enterococcus faecium Com15: Sulfur metabolism
Organism: Enterococcus faecium Com15
6 reactions and 14 genes.

reaction | equation | compartment | EC | gene rule | PMID
S-Alkyl-L-cysteine S-oxide alkyl-sulfenate-lyase | S-Alkyl-L-cysteine S-oxide <-> 2-aminoacrylic acid + Alkyl sulfenate | cytosol | - | EFWG_RS15495 or WP_029743328.1 or WP_002292688.1 | -
thiol-containing-reductant:hydroperoxide oxidoreductase | 2 Aryl thiol + Hydroperoxide <-> Water + alcohol + Oxidized thiol-containing reductant (R-S-S-R) | cytosol | - | WP_002314981.1 | -
2-mercaptoethanesulfonate,acetoacetate:NADP+ oxidoreductase | Acetoacetate + Coenzyme M + Nicotinamide adenine dinucleotide phosphate <-> Carbon dioxide + Nicotinamide adenine dinucleotide phosphate - reduced + 2-(2-Oxopropylthio)ethanesulfonate | cytosol | - | WP_002314695.1 | -
S-Methyl-3-phospho-1-thio-D-glycerate phosphohydrolase | Water + S-Methyl-3-phospho-1-thio-D-glycerate <-> proton + S-Methyl-1-thio-D-glycerate + hydrogenphosphate | cytosol | - | WP_002291998.1 or WP_002310934.1 | -
Thioredoxin reductase (EC 1.8.1.9) | proton + Nicotinamide adenine dinucleotide phosphate - reduced + Oxidized thioredoxin <-> Nicotinamide adenine dinucleotide phosphate + Reduced thioredoxin | cytosol | 1.8.1.9 | EFWG_RS15485 or EFWG_RS06835 | -
Thiosulfate thiol sulfurtransferase | 2 Reduced glutathione + thiosulfate(2-) <-> Oxidized glutathione + Hydrogen sulfide + Sulfite | cytosol | - | WP_002314567.1 or EFWG_RS12730 or WP_002314544.1 or EFWG_RS05385 or E6A31_RS02360 | -

Genes: EFWG_RS15495, WP_029743328.1, WP_002292688.1, WP_002314981.1, WP_002314695.1, WP_002291998.1, WP_002310934.1, EFWG_RS15485, EFWG_RS06835, WP_002314567.1, EFWG_RS12730, WP_002314544.1, EFWG_RS05385, E6A31_RS02360